One subsystem of R_gnavus (DriesClose/Validation-PaRMMoSaHN), a genome-scale metabolic model of an organism or community that the file does not name: 61 reactions and 9 genes.

1. Dodecanoyl-[acyl-carrier protein]:malonyl-CoA C-acyltransferase(decarboxylating, oxoacyl- and enoyl-reducing), EC 1.3.1.9
   H+ + NADH + (2E)-Dodecenoyl-[acp] → NAD + Dodecanoyl-ACP  (cytosol)
   Genes: BPNJPA_01110 or BPNJPA_01115 or BPNJPA_01120 or BPNJPA_11620 or BPNJPA_12685
   KEGG R04724; MetaNetX MNXR109080

2. dodecanoyl-[acyl-carrier-protein]:malonyl-[acyl-carrier-protein] C-acyltransferase (decarboxylating), EC 2.3.1.179, 2.3.1.41
   H+ + Dodecanoyl-ACP + Malonyl-acyl-carrierprotein- → CO2 + 3-oxotetradecanoyl-acp + ACP  (cytosol)
   Genes: BPNJPA_01105 or BPNJPA_01110 or BPNJPA_01115 or BPNJPA_01130 or BPNJPA_11620 or BPNJPA_12685
   KEGG R04726; MetaNetX MNXR109082

3. (3R)-3-Hydroxytetradecanoyl-[acyl-carrier-protein]:NADP+ oxidoreductase, EC 2.3.1.85, 2.3.1.86
   NADP + HMA ⇌ H+ + NADPH + 3-oxotetradecanoyl-acp  (cytosol)
   Genes: BPNJPA_01110 or BPNJPA_01115 or BPNJPA_11620 or BPNJPA_12635 or BPNJPA_12685
   KEGG R04566; MetaNetX MNXR94944

4. (3R)-3-Hydroxybutanoyl-[acyl-carrier-protein] hydro-lyase, EC 4.2.1.59, 4.2.1.58, 4.2.1.60, 4.2.1.61
   (R)-3-Hydroxybutanoyl-[acyl-carrier protein] → H2O + But-2-enoyl-[acyl-carrier protein]  (cytosol)
   Genes: BPNJPA_01095
   KEGG R04428; MetaNetX MNXR94886

5. Butyryl-[acyl-carrier protein]:malonyl-CoA C-acyltransferase(decarboxylating, oxoacyl- and enoyl-reducing), EC 1.3.1.9
   H+ + NADH + But-2-enoyl-[acyl-carrier protein] → NAD + Butyryl-ACP  (cytosol)
   Genes: BPNJPA_01110 or BPNJPA_01115 or BPNJPA_01120 or BPNJPA_11620 or BPNJPA_12685
   KEGG R04429; MetaNetX MNXR108883

6. butyryl-[acyl-carrier protein]:malonyl-[acyl-carrier-protein] C-acyltransferase (decarboxylating), EC 2.3.1.179, 2.3.1.41
   H+ + Butyryl-ACP + Malonyl-acyl-carrierprotein- → CO2 + 3-Oxohexanoyl-[acp] + ACP  (cytosol)
   Genes: BPNJPA_01105 or BPNJPA_01110 or BPNJPA_01115 or BPNJPA_01130 or BPNJPA_11620 or BPNJPA_12685
   KEGG R04952; MetaNetX MNXR109245

7. (3R)-3-Hydroxyhexanoyl-[acyl-carrier-protein]:NADP+ oxidoreductase, EC 2.3.1.85, 2.3.1.86
   NADP + D-3-Hydroxyhexanoyl-[acp] ⇌ H+ + NADPH + 3-Oxohexanoyl-[acp]  (cytosol)
   Genes: BPNJPA_01110 or BPNJPA_01115 or BPNJPA_11620 or BPNJPA_12635 or BPNJPA_12685
   KEGG R04953; MetaNetX MNXR94952

8. 3-hydroxyacyl-[acyl-carrier-protein] dehydratase (n-C4:0), EC 4.2.1.59, 4.2.1.58, 4.2.1.60, 4.2.1.61
   (R)-3-Hydroxyacyl-[acyl-carrier protein] ⇌ H2O + But-2-enoyl-[acyl-carrier protein]  (cytosol)
   Genes: BPNJPA_01095

9. (3R)-3-Hydroxybutanoyl-[acyl-carrier-protein] hydro-lyase, EC 2.3.1.85, 2.3.1.86
   D-3-Hydroxyhexanoyl-[acp] ⇌ H2O + (2E)-Hexenoyl-[acp]  (cytosol)
   Genes: BPNJPA_01095 or BPNJPA_01110 or BPNJPA_01115 or BPNJPA_11620 or BPNJPA_12685
   KEGG R04954; MetaNetX MNXR94887

10. Hexanoyl-[acyl-carrier protein]:malonyl-CoA C-acyltransferase(decarboxylating, oxoacyl- and enoyl-reducing), EC 1.3.1.9
   H+ + NADH + (2E)-Hexenoyl-[acp] → NAD + Hexanoyl-ACP  (cytosol)
   Genes: BPNJPA_01110 or BPNJPA_01115 or BPNJPA_01120 or BPNJPA_11620 or BPNJPA_12685
   KEGG R04955; MetaNetX MNXR109246

11. hexanoyl-[acyl-carrier protein]:malonyl-[acyl-carrier-protein] C-acyltransferase (decarboxylating), EC 2.3.1.179, 2.3.1.41
   H+ + Hexanoyl-ACP + Malonyl-acyl-carrierprotein- → CO2 + 3-oxooctanoyl-acp + ACP  (cytosol)
   Genes: BPNJPA_01105 or BPNJPA_01110 or BPNJPA_01115 or BPNJPA_01130 or BPNJPA_11620 or BPNJPA_12685
   KEGG R04957; MetaNetX MNXR109248

12. (3R)-3-Hydroxyoctanoyl-[acyl-carrier-protein]:NADP+ oxidoreductase, EC 2.3.1.85, 2.3.1.86
   NADP + (R)-3-Hydroxyoctanoyl-[acyl-carrier protein] ⇌ H+ + NADPH + 3-oxooctanoyl-acp  (cytosol)
   Genes: BPNJPA_01110 or BPNJPA_01115 or BPNJPA_11620 or BPNJPA_12635 or BPNJPA_12685
   KEGG R04536; MetaNetX MNXR94953

13. Hexanoyl-[acyl-carrier protein]:oxoacyl- and enoyl-reducing and thioester-hydrolysing), EC 2.3.1.86, 2.3.1.85
   H+ + NADPH + (2E)-Hexenoyl-[acp] → NADP + Hexanoyl-ACP  (cytosol)
   Genes: BPNJPA_01110 or BPNJPA_01120 or BPNJPA_11620 or BPNJPA_12685
   KEGG R04956; MetaNetX MNXR109247

14. (3R)-3-Hydroxypalmitoyl-[acyl-carrier-protein] hydro-lyase, EC 2.3.1.85, 2.3.1.86
   R-3-hydroxypalmitoyl-acyl-carrierprotein- ⇌ H2O + (2E)-Hexadecenoyl-[acp]  (cytosol)
   Genes: BPNJPA_01095 or BPNJPA_01110 or BPNJPA_01115 or BPNJPA_11620 or BPNJPA_12685
   KEGG R04544; MetaNetX MNXR94881

15. Hexadecanoyl-[acyl-carrier protein]:malonyl-CoA C-acyltransferase(decarboxylating, oxoacyl- and enoyl-reducing), EC 1.3.1.9
   H+ + NADH + (2E)-Hexadecenoyl-[acp] → NAD + hexadecanoyl-acp  (cytosol)
   Genes: BPNJPA_01110 or BPNJPA_01115 or BPNJPA_01120 or BPNJPA_11620 or BPNJPA_12685
   KEGG R04969; MetaNetX MNXR109258

16. trans hexadecenoyl-[acp] reductase, EC 1.3.1.9
   H+ + NADH + (2E)-Hexadecenoyl-[acp] → NAD + Palmitoyl-ACP  (cytosol)
   Genes: BPNJPA_01120

17. 3-oxoacyl-[acyl-carrier-protein] synthase (n-C18:0), EC 2.3.1.179, 2.3.1.41
   H+ + Malonyl-acyl-carrierprotein- + Palmitoyl-ACP → CO2 + ACP + 3-Oxooctadecanoyl-[acyl-carrier protein]  (cytosol)
   Genes: BPNJPA_01105

18. 3-oxoacyl-[acyl-carrier-protein] reductase (n-C18:0), EC 1.1.1.100
   H+ + NADPH + 3-Oxooctadecanoyl-[acyl-carrier protein] ⇌ NADP + R-3-Hydroxyoctadecanoyl-acyl-carrierprotein-  (cytosol)
   Genes: BPNJPA_01110 or BPNJPA_12635

19. 3-hydroxyacyl-[acyl-carrier-protein] dehydratase (n-C18:0), EC 4.2.1.59, 4.2.1.58, 4.2.1.60, 4.2.1.61
   R-3-Hydroxyoctadecanoyl-acyl-carrierprotein- → H2O + trans-octadec-2-enoyl-[acyl-carrier protein]  (cytosol)
   Genes: BPNJPA_01095
   KEGG R07764; MetaNetX MNXR94883

20. trans hexadecenoyl-[acp] reductase (NADPH, B-specific), EC 1.3.1.10, 1.3.1.104, 1.3.1.39
   H+ + NADPH + (2E)-Hexadecenoyl-[acp] ⇌ NADP + Palmitoyl-ACP  (cytosol)
   Genes: BPNJPA_01120

21. (3R)-3-Hydroxybutanoyl-[acyl-carrier-protein] hydro-lyase, EC 2.3.1.85, 2.3.1.86
   (R)-3-Hydroxyoctanoyl-[acyl-carrier protein] → H2O + (2E)-Octenoyl-[acp]  (cytosol)
   Genes: BPNJPA_01095 or BPNJPA_01110 or BPNJPA_01115 or BPNJPA_11620 or BPNJPA_12685
   KEGG R04537; MetaNetX MNXR94888

22. Octanoyl-[acyl-carrier protein]:malonyl-CoA C-acyltransferase(decarboxylating, oxoacyl- and enoyl-reducing), EC 1.3.1.9
   H+ + NADH + (2E)-Octenoyl-[acp] → NAD + Octanoyl-ACP  (cytosol)
   Genes: BPNJPA_01110 or BPNJPA_01115 or BPNJPA_01120 or BPNJPA_11620 or BPNJPA_12685
   KEGG R04958; MetaNetX MNXR109249

23. Octanoyl-[acyl-carrier protein]:malonyl-[acyl-carrier-protein] C-acyltransferase (decarboxylating), EC 2.3.1.179, 2.3.1.41
   H+ + Octanoyl-ACP + Malonyl-acyl-carrierprotein- → CO2 + 3-oxodecanoyl-acp + ACP  (cytosol)
   Genes: BPNJPA_01105 or BPNJPA_01110 or BPNJPA_01115 or BPNJPA_01130 or BPNJPA_11620 or BPNJPA_12685
   KEGG R04960; MetaNetX MNXR109251

24. (3R)-3-Hydroxydecanoyl-[acyl-carrier-protein]:NADP+ oxidoreductase, EC 2.3.1.85, 2.3.1.86
   H+ + NADPH + 3-oxodecanoyl-acp → NADP + (R)-3-Hydroxydecanoyl-[acyl-carrier protein]  (cytosol)
   Genes: BPNJPA_01110 or BPNJPA_01115 or BPNJPA_11620 or BPNJPA_12635 or BPNJPA_12685
   KEGG R04534; MetaNetX MNXR94941

25. (3R)-3-Hydroxybutanoyl-[acyl-carrier-protein] hydro-lyase, EC 2.3.1.85, 2.3.1.86
   (R)-3-Hydroxydecanoyl-[acyl-carrier protein] ⇌ H2O + (2E)-Decenoyl-[acp]  (cytosol)
   Genes: BPNJPA_01095 or BPNJPA_01110 or BPNJPA_01115 or BPNJPA_11620 or BPNJPA_12685
   KEGG R04535; MetaNetX MNXR94876

26. Decanoyl-[acyl-carrier protein]:malonyl-CoA C-acyltransferase(decarboxylating, oxoacyl- and enoyl-reducing), EC 1.3.1.9
   H+ + NADH + (2E)-Decenoyl-[acp] → NAD + Decanoyl-ACP  (cytosol)
   Genes: BPNJPA_01110 or BPNJPA_01115 or BPNJPA_01120 or BPNJPA_11620 or BPNJPA_12685
   KEGG R04961; MetaNetX MNXR109252

27. Decanoyl-[acyl-carrier protein]:malonyl-[acyl-carrier-protein] C-acyltransferase (decarboxylating), EC 2.3.1.179, 2.3.1.41
   H+ + Decanoyl-ACP + Malonyl-acyl-carrierprotein- → CO2 + 3-oxododecanoyl-acp + ACP  (cytosol)
   Genes: BPNJPA_01105 or BPNJPA_01110 or BPNJPA_01115 or BPNJPA_01130 or BPNJPA_11620 or BPNJPA_12685
   KEGG R04963; MetaNetX MNXR109254

28. (3R)-3-Hydroxydodecanoyl-[acyl-carrier-protein]:NADP+ oxidoreductase, EC 2.3.1.85, 2.3.1.86
   NADP + D-3-Hydroxydodecanoyl-[acp] ⇌ H+ + NADPH + 3-oxododecanoyl-acp  (cytosol)
   Genes: BPNJPA_01110 or BPNJPA_01115 or BPNJPA_11620 or BPNJPA_12635 or BPNJPA_12685
   KEGG R04964; MetaNetX MNXR94942

29. Octanoyl-[acyl-carrier protein]:malonyl-CoA C-acyltransferase(decarboxylating, oxoacyl- and enoyl-reducing and thioester-hydrolysing), EC 2.3.1.86, 2.3.1.85
   H+ + NADPH + (2E)-Octenoyl-[acp] → NADP + Octanoyl-ACP  (cytosol)
   Genes: BPNJPA_01110 or BPNJPA_01120 or BPNJPA_11620 or BPNJPA_12685
   KEGG R04959; MetaNetX MNXR109250

30. (3R)-3-Hydroxypalmitoyl-[acyl-carrier-protein] hydro-lyase, EC 2.3.1.85, 2.3.1.86
   HMA ⇌ H2O + (2E)-Tetradecenoyl-[acp]  (cytosol)
   Genes: BPNJPA_01095 or BPNJPA_01110 or BPNJPA_01115 or BPNJPA_11620 or BPNJPA_12685
   KEGG R04568; MetaNetX MNXR94879

31. Tetradecanoyl-[acyl-carrier protein]:malonyl-CoA C-acyltransferase(decarboxylating, oxoacyl- and enoyl-reducing), EC 1.3.1.9
   H+ + NADH + (2E)-Tetradecenoyl-[acp] → NAD + Myristoyl-ACP  (cytosol)
   Genes: BPNJPA_01110 or BPNJPA_01115 or BPNJPA_01120 or BPNJPA_11620 or BPNJPA_12685
   KEGG R04966; MetaNetX MNXR109255

32. Tetradecanoyl-[acyl-carrier protein]:malonyl-[acyl-carrier-protein] C-acyltransferase (decarboxylating), EC 2.3.1.179, 2.3.1.41
   H+ + Myristoyl-ACP + Malonyl-acyl-carrierprotein- → CO2 + 3-oxohexadecanoyl-acp + ACP  (cytosol)
   Genes: BPNJPA_01105 or BPNJPA_01110 or BPNJPA_01115 or BPNJPA_01130 or BPNJPA_11620 or BPNJPA_12685
   KEGG R04968; MetaNetX MNXR109257

33. (3R)-3-Hydroxypalmitoyl-[acyl-carrier-protein]:NADP+ oxidoreductase, EC 2.3.1.85, 2.3.1.86
   NADP + R-3-hydroxypalmitoyl-acyl-carrierprotein- ⇌ H+ + NADPH + 3-oxohexadecanoyl-acp  (cytosol)
   Genes: BPNJPA_01110 or BPNJPA_01115 or BPNJPA_11620 or BPNJPA_12635 or BPNJPA_12685
   KEGG R04543; MetaNetX MNXR94946

34. (3R)-3-Hydroxybutanoyl-[acyl-carrier protein]:NADP+ oxidoreductase, EC 2.3.1.85, 2.3.1.86
   NADP + (R)-3-Hydroxybutanoyl-[acyl-carrier protein] ⇌ H+ + NADPH + Acetoacetyl-ACP  (cytosol)
   Genes: BPNJPA_01110 or BPNJPA_01115 or BPNJPA_11620 or BPNJPA_12635 or BPNJPA_12685
   KEGG R04533; MetaNetX MNXR94951

35. Acyl-[acyl-carrier-protein]:malonyl-[acyl-carrier-protein] C-acyltransferase (decarboxylating), EC 2.3.1.179, 2.3.1.41
   H+ + Malonyl-acyl-carrierprotein- + Acetyl-ACP → CO2 + Acetoacetyl-ACP + ACP  (cytosol)
   Genes: BPNJPA_01105 or BPNJPA_01110 or BPNJPA_01115 or BPNJPA_01130 or BPNJPA_11620 or BPNJPA_12685
   KEGG R04355; MetaNetX MNXR100912

36. Dodecanoyl-[acyl-carrier protein]: malonyl-CoA C-acyltransferase(decarboxylating, oxoacyl- and enoyl-reducing and thioester-hydrolysing), EC 2.3.1.86, 2.3.1.85
   H+ + NADPH + (2E)-Dodecenoyl-[acp] → NADP + Dodecanoyl-ACP  (cytosol)
   Genes: BPNJPA_01110 or BPNJPA_01120 or BPNJPA_11620 or BPNJPA_12685
   KEGG R04725; MetaNetX MNXR109081

37. acyl-[acyl-carrier-protein]:NAD+ oxidoreductase, EC 1.3.1.9
   H+ + NADH + trans-2,3-Dehydroacyl-[acyl-carrier protein] → NAD + Acyl-[acyl-carrier protein]  (cytosol)
   Genes: BPNJPA_01120
   KEGG R01403; MetaNetX MNXR106970

38. Acyl-[acyl-carrier protein]:NADP+ oxidoreductase (A-specific), EC 1.3.1.10, 1.3.1.104, 1.3.1.39
   H+ + NADPH + trans-2,3-Dehydroacyl-[acyl-carrier protein] → NADP + Acyl-[acyl-carrier protein]  (cytosol)
   Genes: BPNJPA_01120
   KEGG R01404; MetaNetX MNXR106971

39. (3R)-3-Hydroxypalmitoyl-[acyl-carrier protein] hydro-lyase, EC 4.2.1.59, 4.2.1.58, 4.2.1.60, 4.2.1.61
   R-3-hydroxypalmitoyl-acyl-carrierprotein- ⇌ H2O + 2-Hexadecenoyl-[acyl-carrier protein]  (cytosol)
   Genes: BPNJPA_01095

40. rxn07579, EC 1.3.1.9
   H+ + NADH + (2E)-Octadecenoyl-[acp] → NAD + Stearoyl-[acyl-carrier protein]  (cytosol)
   Genes: BPNJPA_01120
   KEGG R07765; MetaNetX MNXR111353

41. 3-oxoacyl-[acyl-carrier-protein] synthase (n-C12:1), EC 2.3.1.179, 2.3.1.41
   H+ + Malonyl-acyl-carrierprotein- + cis-dec-3-enoyl-[acyl-carrier protein] → CO2 + ACP + 3-oxo-cis-dodec-5-enoyl-[acyl-carrier protein]  (cytosol)
   Genes: BPNJPA_01105

42. 3-oxoacyl-[acyl-carrier-protein] reductase (n-C12:1), EC 1.1.1.100
   H+ + NADPH + 3-oxo-cis-dodec-5-enoyl-[acyl-carrier protein] ⇌ NADP + (R)-3-hydroxy-cis-dodec-5-enoyl-[acyl-carrier protein]  (cytosol)
   Genes: BPNJPA_01110 or BPNJPA_12635

43. 3-hydroxyacyl-[acyl-carrier-protein] dehydratase (n-C12:1), EC 4.2.1.59, 4.2.1.58, 4.2.1.60, 4.2.1.61
   (R)-3-hydroxy-cis-dodec-5-enoyl-[acyl-carrier protein] → H2O + trans-3-cis-5-dodecenoyl-[acyl-carrier protein]  (cytosol)
   Genes: BPNJPA_01095

44. enoyl-[acyl-carrier-protein] reductase (NADH) (n-C12:1), EC 1.3.1.9
   H+ + NADH + trans-3-cis-5-dodecenoyl-[acyl-carrier protein] ⇌ NAD + cis-dodec-5-enoyl-[acyl-carrier protein]  (cytosol)
   Genes: BPNJPA_01120

45. 3-oxoacyl-[acyl-carrier-protein] synthase (n-C14:1), EC 2.3.1.179, 2.3.1.41
   H+ + Malonyl-acyl-carrierprotein- + cis-dodec-5-enoyl-[acyl-carrier protein] → CO2 + ACP + 3-oxo-cis-myristol-7-eoyl-[acyl-carrier protein]  (cytosol)
   Genes: BPNJPA_01105

46. 3-oxoacyl-[acyl-carrier-protein] reductase (n-C14:1), EC 1.1.1.100
   H+ + NADPH + 3-oxo-cis-myristol-7-eoyl-[acyl-carrier protein] ⇌ NADP + (R)-3-hydroxy-cis-myristol-7-eoyl-[acyl-carrier protein]  (cytosol)
   Genes: BPNJPA_01110 or BPNJPA_12635

47. 3-hydroxyacyl-[acyl-carrier-protein] dehydratase (n-C14:1), EC 4.2.1.59, 4.2.1.58, 4.2.1.60, 4.2.1.61
   (R)-3-hydroxy-cis-myristol-7-eoyl-[acyl-carrier protein] → H2O + trans-3-cis-7-myristoleoyl-[acyl-carrier protein]  (cytosol)
   Genes: BPNJPA_01095

48. enoyl-[acyl-carrier-protein] reductase (NADH) (n-C14:1), EC 1.3.1.9
   H+ + NADH + trans-3-cis-7-myristoleoyl-[acyl-carrier protein] ⇌ NAD + Tetradecenoyl-ACP  (cytosol)
   Genes: BPNJPA_01120

49. 3-oxoacyl-[acyl-carrier-protein] synthase (n-C16:1), EC 2.3.1.179, 2.3.1.41
   H+ + Malonyl-acyl-carrierprotein- + Tetradecenoyl-ACP → CO2 + ACP + 3-oxo-cis-palm-9-eoyl-[acyl-carrier protein]  (cytosol)
   Genes: BPNJPA_01105

50. 3-oxoacyl-[acyl-carrier-protein] reductase (n-C16:1), EC 1.1.1.100
   H+ + NADPH + 3-oxo-cis-palm-9-eoyl-[acyl-carrier protein] ⇌ NADP + (R)-3-hydroxy-cis-palm-9-eoyl-[acyl-carrier protein]  (cytosol)
   Genes: BPNJPA_01110 or BPNJPA_12635

51. 3-hydroxyacyl-[acyl-carrier-protein] dehydratase (n-C16:1), EC 4.2.1.59, 4.2.1.58, 4.2.1.60, 4.2.1.61
   (R)-3-hydroxy-cis-palm-9-eoyl-[acyl-carrier protein] → H2O + trans-3-cis-9-palmitoleoyl-[acyl-carrier protein]  (cytosol)
   Genes: BPNJPA_01095

52. enoyl-[acyl-carrier-protein] reductase (NADH) (n-C16:1), EC 1.3.1.9
   H+ + NADH + trans-3-cis-9-palmitoleoyl-[acyl-carrier protein] ⇌ NAD + Hexadecenoyl-ACP  (cytosol)
   Genes: BPNJPA_01120

53. 3-oxoacyl-[acyl-carrier-protein] synthase (n-C18:1), EC 2.3.1.179, 2.3.1.41
   H+ + Malonyl-acyl-carrierprotein- + Hexadecenoyl-ACP → CO2 + ACP + 3-oxo-cis-vacc-11-enoyl-[acyl-carrier protein]  (cytosol)
   Genes: BPNJPA_01105

54. 3-oxoacyl-[acyl-carrier-protein] reductase (n-C18:1), EC 1.1.1.100
   H+ + NADPH + 3-oxo-cis-vacc-11-enoyl-[acyl-carrier protein] ⇌ NADP + (R)-3-hydroxy-cis-vacc-11-enoyl-[acyl-carrier protein]  (cytosol)
   Genes: BPNJPA_01110 or BPNJPA_12635

55. 3-hydroxyacyl-[acyl-carrier-protein] dehydratase (n-C18:1), EC 4.2.1.59, 4.2.1.58, 4.2.1.60, 4.2.1.61
   (R)-3-hydroxy-cis-vacc-11-enoyl-[acyl-carrier protein] → H2O + trans-3-cis-11-vacceoyl-[acyl-carrier protein]  (cytosol)
   Genes: BPNJPA_01095

56. enoyl-[acyl-carrier-protein] reductase (NADH) (n-C18:1), EC 1.3.1.9
   H+ + NADH + trans-3-cis-11-vacceoyl-[acyl-carrier protein] ⇌ NAD + Octadecenoyl-ACP  (cytosol)
   Genes: BPNJPA_01120

57. b-ketoacyl synthetase (Iso-C14:0), EC 2.3.1.179, 2.3.1.41
   12 H+ + 8 NADPH + 4 Malonyl-acyl-carrierprotein- + Iso-C6:0 ACP → 4 H2O + 4 CO2 + 8 NADP + 4 ACP + Iso-C14:0 ACP  (cytosol)
   Genes: BPNJPA_01105

58. b-ketoacyl synthetase (Iso-C15:0), EC 2.3.1.179, 2.3.1.41
   12 H+ + 8 NADPH + 4 Malonyl-acyl-carrierprotein- + Iso-C7:0 ACP → 4 H2O + 4 CO2 + 8 NADP + 4 ACP + iso-C15:0 ACP  (cytosol)
   Genes: BPNJPA_01105

59. b-ketoacyl synthetase (C15:0), EC 2.3.1.179, 2.3.1.41
   15 H+ + 10 NADPH + 5 Malonyl-acyl-carrierprotein- + Fatty Acid (n-C5:0 ACP) → 5 H2O + 5 CO2 + 10 NADP + 5 ACP + pentadecanoyl-ACP (n-C15:0ACP)  (cytosol)
   Genes: BPNJPA_01105

60. b-ketoacyl synthetase (Iso-C16:0), EC 2.3.1.179, 2.3.1.41
   15 H+ + 10 NADPH + 5 Malonyl-acyl-carrierprotein- + Iso-C6:0 ACP → 5 H2O + 5 CO2 + 10 NADP + 5 ACP + Iso-C16:0 ACP  (cytosol)
   Genes: BPNJPA_01105

61. b-ketoacyl synthetase (C17:0), EC 2.3.1.179, 2.3.1.41
   18 H+ + 12 NADPH + 6 Malonyl-acyl-carrierprotein- + Fatty Acid (n-C5:0 ACP) → 6 H2O + 6 CO2 + 12 NADP + 6 ACP + heptadecanoyl-ACP (n-C17:0ACP)  (cytosol)
   Genes: BPNJPA_01105

Genes: BPNJPA_01110, BPNJPA_01115, BPNJPA_01120, BPNJPA_11620, BPNJPA_12685, BPNJPA_01095, BPNJPA_12635, BPNJPA_01105, BPNJPA_01130

Subsystem: fatty acid elongation -- saturated